Path2Models BMID000000141276: Ascorbate and aldarate metabolism
Organism: Pyrococcus furiosus (strain ATCC 43587 / DSM 3638 / JCM 8422 / Vc1)
1 reaction and 2 genes.
The model assigns no subsystems; reactions are grouped by the KEGG pathway of their KEGG reaction, so a group may be only a fragment of its pathway. Arrows are two-way because the pipeline did not curate directions.

1. UDP-glucose:NAD+ 6-oxidoreductase, EC 1.1.1.22
   H2O + UDP-D-glucose(2-) + 2 NAD(+) ⇌ 3 H(+) + 2 NADH(2-) + UDP-alpha-D-glucuronate(3-)  (intracellular)
   Genes: PF_RS03875 or PF_RS06775

Genes: PF_RS03875, PF_RS06775